NAD metabolism in Homo sapiens
Subsystem of naiveB_SpecificModel_IMAT (HelikarLab/COMO), a genome-scale metabolic model of Homo sapiens. It holds 10 reactions and 11 genes.

reaction | equation | compartment | EC | gene rule | PMID
Nicotinamide-Nucleotide Adenylyltransferase | ATP + H+ + Nicotinamide Ribotide -> Diphosphate + NAD+ | nucleus | 2.7.7.1 | NMNAT1 | 11027696, 11248244, 12574164
Nicotinamide-Nucleotide Adenylyltransferase | H+ + ATP + Nicotinamide Ribotide <-> NAD+ + Diphosphate | cytosol | 2.7.4.6 | NMNAT3 or NMNAT2 | -
NAD (P) Transhydrogenase | NADP+ [mitochondrion] + H+ [cytosol] + NADH [mitochondrion] -> H+ [mitochondrion] + NADPH [mitochondrion] + NAD+ [mitochondrion] | several | 1.6.1.2 | NNT | 12223207, 8647343, 9524818
Nicotinamide-D-Ribonucleotide Amidohydrolase | H2O + Nicotinamide Ribotide <-> Ammonium + Nicotinate D-Ribonucleotide | cytosol | 3.5.1.42 | - | 7021549
Nicotinate D-Ribonucleotide:Pyrophosphate Phosphoribosyltransferase | Diphosphate + Nicotinate D-Ribonucleotide <-> H+ + Nicotinate + 5-Phospho-Alpha-D-Ribose 1-Diphosphate | cytosol | 2.4.2.11 | NAPRT or QPRT | 17604275
Nucleotide Phosphatase | H+ + Nicotinate + Alpha-D-Ribose 1-Phosphate -> Orthophosphate + Nicotinate D-Ribonucleoside | cytosol | 2.4.2.1 | PNP | -
Nicotinate D-Ribonucleoside Kinase | ATP + Nicotinate D-Ribonucleoside -> H+ + ADP + Nicotinate D-Ribonucleotide | cytosol | 2.7.4.6 | - | -
Deamino-NAD+ Nucleotidohydrolase | H2O + Deamino-Nad+ <-> 2 H+ + AMP + Nicotinate D-Ribonucleotide | cytosol | 3.6.1.9 | (ENPP3 and NUDT12) or (ENPP1 and NUDT12) | 11579996, 11946484
Deamido-NAD+:Ammonia Ligase (AMP-Forming) | Ammonium + ATP + Deamino-Nad+ -> H+ + NAD+ + AMP + Diphosphate | cytosol | 6.3.5.1 | NADSYN1 | -
Deamido-NAD+:Ammonia Ligase (AMP-Forming) | ATP + Ammonium + Deamino-Nad+ -> Diphosphate + H+ + NAD+ + AMP | nucleus | 6.3.5.1 | NADSYN1 | -

Genes: NMNAT1, NMNAT3, NMNAT2, PNP, NNT, NAPRT, QPRT, ENPP3, NUDT12, ENPP1, NADSYN1